filtered-Reactions.tbl (DriesClose/Validation-PaRMMoSaHN): UDP-N-acetylmuramoyl-pentapeptide biosynthesis II (lysine-containing)
Organism: an organism or community that the file does not name
10 reactions and 9 genes.

- L-Glutamate <-> D-Glutamate in the cytosol. glutamate racemase (EC 5.1.1.3), encoded by EABAIN_06890.
- ATP + D-Glutamate + UDP-N-acetylmuramoyl-L-alanine -> Phosphate + H+ + ADP + UDP-N-acetylmuramoyl-L-alanyl-D-glutamate in the cytosol. UDP-N-acetylmuramoyl-L-alanine:D-glutamate ligase(ADP-forming) (EC 6.3.2.9), encoded by EABAIN_08265.
- ATP + L-Lysine + UDP-N-acetylmuramoyl-L-alanyl-D-glutamate -> Phosphate + H+ + ADP + UDP-N-acetylmuramoyl-L-alanyl-D-glutamyl-L-lysine in the cytosol. UDP-N-acetylmuramoyl-L-alanyl-D-glutamate:L-lysine gamma-ligase (ADP-forming) (EC 6.3.2.7), encoded by EABAIN_09840.
- ATP + Ala-Ala + UDP-N-acetylmuramoyl-L-alanyl-D-glutamyl-L-lysine -> Phosphate + H+ + ADP + UDP-N-acetylmuramoyl-L-alanyl-D-glutamyl-L-lysyl-D-alanyl-D-alanine in the cytosol. UDP-N-acetylmuramoyl-L-alanyl-D-glutamyl-L-lysine:alanyl-D-alanine ligase (ADP-forming) (EC 6.3.2.10), encoded by EABAIN_01935.
- Phosphoenolpyruvate + UDP-N-acetylglucosamine -> Phosphate + UDP-N-acetylglucosamine enolpyruvate in the cytosol. Phosphoenolpyruvate:UDP-N-acetyl-D-glucosamine 1-carboxyvinyl-transferase (EC 2.5.1.7), encoded by EABAIN_01780 or EABAIN_02595.
- H+ + NADH + UDP-N-acetylglucosamine enolpyruvate -> NAD + UDP-MurNAc in the cytosol. UDP-N-acetylmuramate:NADP+ oxidoreductase (EC 1.3.1.98, 1.1.1.158), encoded by EABAIN_06195.
- ATP + L-Alanine + UDP-MurNAc -> Phosphate + H+ + ADP + UDP-N-acetylmuramoyl-L-alanine in the cytosol. UDP-N-acetylmuramate:L-alanine ligase (ADP-forming) (EC 6.3.2.8), encoded by EABAIN_11320.
- H+ + NADPH + UDP-N-acetylglucosamine enolpyruvate -> NADP + UDP-MurNAc in the cytosol. UDP-N-acetylmuramate:NADP+ oxidoreductase (EC 1.3.1.98, 1.1.1.158), encoded by EABAIN_06195.
- ATP + 2 D-Alanine -> Phosphate + H+ + ADP + Ala-Ala in the cytosol. D-AlanineD-Alanine ligase (ADP-forming) (EC 6.3.2.4), encoded by EABAIN_01930.
- ATP + Ala-Ala + UDP-N-acetylmuramoyl-L-alanyl-D-gamma-glutamyl-meso-2-6-diaminopimelate -> Phosphate + H+ + ADP + UDP-N-acetylmuramoyl-L-alanyl-D-glutamyl-6-carboxy-L-lysyl-D-alanyl- D-alanine in the cytosol. UDP-N-acetylmuramoyl-L-alanyl-D-glutamyl-meso-2,6-diaminoheptanedioate:D-alanyl-D-alanine ligase(ADP-forming) (EC 6.3.2.10), encoded by EABAIN_01935.